Cardiolipin Biosynthesis CL(14:0/14:0/a-15:0/i-16:0) (SMP0199154)

Organism: Homo sapiens
Category: Metabolite Pathway / Metabolic

Description:
Cardiolipin (CL) is an important component of the inner mitochondrial membrane where it constitutes about 20% of the total lipid composition. It is essential for the optimal function of numerous enzymes that are involved in mitochondrial energy metabolism (Wikipedia). Cardiolipin biosynthesis occurs mainly in the mitochondria, but there also exists an alternative synthesis route for CDP-diacylglycerol that takes place in the endoplasmic reticulum. This second route may supplement this pathway. All membrane-localized enzymes are coloured dark green in the image. First, dihydroxyacetone phosphate (or glycerone phosphate) from glycolysis is used by the cytosolic enzyme glycerol-3-phosphate dehydrogenase [NAD(+)] to synthesize sn-glycerol 3-phosphate. Second, the mitochondrial outer membrane enzyme glycerol-3-phosphate acyltransferase esterifies an acyl-group to the sn-1 position of sn-glycerol 3-phosphate to form 1-acyl-sn-glycerol 3-phosphate (lysophosphatidic acid or LPA). Third, the enzyme 1-acyl-sn-glycerol-3-phosphate acyltransferase converts LPA into phosphatidic acid (PA or 1,2-diacyl-sn-glycerol 3-phosphate) by esterifying an acyl-group to the sn-2 position of the glycerol backbone. PA is then transferred to the inner mitochondrial membrane to continue cardiolipin synthesis. Fourth, magnesium-dependent phosphatidate cytidylyltransferase catalyzes the conversion of PA into CDP-diacylglycerol. Fifth, CDP-diacylglycerol--glycerol-3-phosphate 3-phosphatidyltransferase synthesizes phosphatidylglycerophosphate (PGP). Sixth, phosphatidylglycerophosphatase and protein-tyrosine phosphatase dephosphorylates PGP to form phosphatidylglycerol (PG). Last, cardiolipin synthase catalyzes the synthesis of cardiolipin by transferring a phosphatidyl group from a second CDP-diacylglycerol to PG. It requires a divalent metal cation cofactor.

Reactions among these elements:
1. Dihydroxyacetone phosphate + NADH => Glycerol 3-phosphate + NAD; enzyme: Glycerol-3-phosphate dehydrogenase [NAD(+)], cytoplasmic (GPD1)
2. CDP-DG(14:0/14:0) + Glycerol 3-phosphate => PGP(14:0/14:0) + Cytidine monophosphate; enzyme: CDP-diacylglycerol--glycerol-3-phosphate 3-phosphatidyltransferase, mitochondrial
3. Tetradecanoyl-CoA  + Glycerol 3-phosphate => Coenzyme A + LysoPA(14:0/0:0); enzyme: Glycerol-3-phosphate acyltransferase (GPAM), glycerol-3-phosphate acyltransferase
4. LysoPA(14:0/0:0) + Tetradecanoyl-CoA  => Coenzyme A + PA(14:0/14:0); enzyme: 1-Acyl-sn-glycerol-3-phosphate acyltransferase epsilon

Proteins:
Glycerol-3-phosphate dehydrogenase [NAD(+)], cytoplasmic (GPD1, P21695); 1-Acyl-sn-glycerol-3-phosphate acyltransferase epsilon (AGPAT5, Q9NUQ2); Phosphatidate cytidylyltransferase 2 (CDS2, O95674); CDP-diacylglycerol--glycerol-3-phosphate 3-phosphatidyltransferase, mitochondrial (PGS1, Q32NB8); Phosphatidylglycerophosphatase and protein-tyrosine phosphatase 1 (PTPMT1, Q8WUK0); Cardiolipin synthase (CRLS1, Q9UJA2); Glycerol-3-phosphate acyltransferase

Genes in the diagram:
GPAM

Metabolites:
CDP-DG(14:0/14:0); CDP-DG(a-15:0/i-16:0); Coenzyme A; Cytidine monophosphate; Cytidine triphosphate; Dihydroxyacetone phosphate; Glycerol 3-phosphate; Hydrogen Ion; LysoPA(14:0/0:0); NAD; NADH; PA(14:0/14:0); PG(16:0/16:0); PGP(14:0/14:0); Phosphate; Pyrophosphate; Tetradecanoyl-CoA ; Water

References:
PMID 16678169, PMID 21173190, PMID 22409430, PMID 16460752, PMID 24549054, PMID 7772607, PMID 14702039, PMID 17974005